Pathway: Pentose phosphate pathway - Burkholderia mallei NCTC 10229
KEGG pathway bml00030
Organism: Burkholderia mallei NCTC 10229 (Prokaryotes > Bacteria > Betaproteobacteria > Burkholderia)
The steps and any description are KEGG's general ones. This genome's genes are matched to them by orthology.
Class: Metabolism > Carbohydrate metabolism

The pentose phosphate pathway is a process of glucose turnover that produces NADPH as reducing equivalents and pentoses as essential parts of nucleotides. There are two different phases in the pathway. One is irreversible oxidative phase in which glucose-6P is converted to ribulose-5P by oxidative decarboxylation, and NADPH is generated. The other is reversible non-oxidative phase in which phosphorylated sugars are interconverted to generate xylulose-5P, ribulose-5P, and ribose-5P. Phosphoribosyl pyrophosphate (PRPP) formed from ribose-5P is an activated compound used in the biosynthesis of histidine and purine/pyrimidine nucleotides. This pathway map also shows the Entner-Doudoroff pathway where 6-P-gluconate is dehydrated and then cleaved into pyruvate and glyceraldehyde-3P.

Pentose phosphate pathway (Pentose phosphate cycle) (module M00004, complete in this genome):
(1) beta-D-Glucose 6-phosphate => D-Glucono-1,5-lactone 6-phosphate. beta-D-Glucose 6-phosphate + NADP+ <=> D-Glucono-1,5-lactone 6-phosphate + NADPH + H+ (R02736, EC 1.1.1.363, 1.1.1.49). Catalysed by glucose-6-phosphate 1-dehydrogenase: zwf (BMA10229_A2614). Alternatively: beta-D-Glucose 6-phosphate + NAD+ <=> D-Glucono-1,5-lactone 6-phosphate + NADH + H+ (R10907, EC 1.1.1.363). Catalysed by glucose-6-phosphate 1-dehydrogenase: zwf.
(2) D-Glucono-1,5-lactone 6-phosphate => 6-Phospho-D-gluconate. D-Glucono-1,5-lactone 6-phosphate + H2O <=> 6-Phospho-D-gluconate (R02035, EC 3.1.1.31). Catalysed by 6-phosphogluconolactonase: pgl (BMA10229_A2613); 6-phosphogluconolactonase: BMA10229_A0837.
(3) 6-Phospho-D-gluconate => D-Ribulose 5-phosphate. 6-Phospho-D-gluconate + NADP+ <=> D-Ribulose 5-phosphate + CO2 + NADPH + H+ (R01528, EC 1.1.1.44). Catalysed by 6-phosphogluconate dehydrogenase: gnd (BMA10229_1797). Alternatively: 6-Phospho-D-gluconate + NAD+ <=> D-Ribulose 5-phosphate + CO2 + NADH + H+ (R10221, EC 1.1.1.343). Catalysed by 6-phosphogluconate dehydrogenase: gnd.
(4) D-Ribulose 5-phosphate <=> D-Xylulose 5-phosphate (R01529, EC 5.1.3.1). Catalysed by ribulose-phosphate 3-epimerase: rpe (BMA10229_0938).
(5) From the product of step 3: D-Ribulose 5-phosphate <=> D-Ribose 5-phosphate. D-Ribose 5-phosphate <=> D-Ribulose 5-phosphate (R01056, EC 5.3.1.6). Catalysed by ribose 5-phosphate isomerase A: rpiA (BMA10229_A0149); ribose 5-phosphate isomerase B: rpiB (BMA10229_1103).
(6) D-Ribose 5-phosphate + D-Xylulose 5-phosphate <=> Sedoheptulose 7-phosphate + D-Glyceraldehyde 3-phosphate. Sedoheptulose 7-phosphate + D-Glyceraldehyde 3-phosphate <=> D-Ribose 5-phosphate + D-Xylulose 5-phosphate (R01641, EC 2.2.1.1). Catalysed by transketolase: tkt (BMA10229_A1249), BMA10229_A3183, BMA10229_A3184.
(7) Sedoheptulose 7-phosphate + D-Glyceraldehyde 3-phosphate <=> D-Erythrose 4-phosphate + D-Fructose 6-phosphate (R08575, EC 2.2.1.2). Catalysed by transaldolase: tal (BMA10229_A0852).
(8) D-Erythrose 4-phosphate + D-Xylulose 5-phosphate <=> D-Fructose 6-phosphate + D-Glyceraldehyde 3-phosphate. D-Fructose 6-phosphate + D-Glyceraldehyde 3-phosphate <=> D-Erythrose 4-phosphate + D-Xylulose 5-phosphate (R01067, EC 2.2.1.1). Catalysed by transketolase: tkt, BMA10229_A3183, BMA10229_A3184.
(9) D-Fructose 6-phosphate <=> alpha-D-Glucose 6-phosphate. alpha-D-Glucose 6-phosphate <=> D-Fructose 6-phosphate (R13199, EC 5.3.1.9). Catalysed by glucose-6-phosphate isomerase: pgi (BMA10229_A3363).
(10) alpha-D-Glucose 6-phosphate <=> beta-D-Glucose 6-phosphate (R02739, EC 5.3.1.9). Catalysed by glucose-6-phosphate isomerase: pgi.

Entner-Doudoroff pathway, glucose-6P => glyceraldehyde-3P + pyruvate (module M00008, complete in this genome):
(1) beta-D-Glucose 6-phosphate => D-Glucono-1,5-lactone 6-phosphate. Reaction R02736 (zwf), as in step 1 of module M00004.
(2) D-Glucono-1,5-lactone 6-phosphate => 6-Phospho-D-gluconate. Reaction R02035 (pgl, BMA10229_A0837), as in step 2 of module M00004.
(3) 6-Phospho-D-gluconate => 2-Dehydro-3-deoxy-6-phospho-D-gluconate. 6-Phospho-D-gluconate <=> 2-Dehydro-3-deoxy-6-phospho-D-gluconate + H2O (R02036, EC 4.2.1.12). Catalysed by phosphogluconate dehydratase: edd (BMA10229_A1221).
(4) 2-Dehydro-3-deoxy-6-phospho-D-gluconate <=> D-Glyceraldehyde 3-phosphate + Pyruvate (R05605, EC 4.1.2.14). Catalysed by 2-dehydro-3-deoxyphosphogluconate aldolase / (4S)-4-hydroxy-2-oxoglutarate aldolase: eda (BMA10229_A1220).

Further reactions:
  D-Fructose 1,6-bisphosphate <=> D-Glyceraldehyde 3-phosphate. D-Fructose 1,6-bisphosphate <=> Glycerone phosphate + D-Glyceraldehyde 3-phosphate (R01068, EC 4.1.2.13). Catalysed by fructose-bisphosphate aldolase, class II: cbbA (BMA10229_A2428).
  D-Ribose 5-phosphate <=> 5-Phospho-alpha-D-ribose 1-diphosphate. ATP + D-Ribose 5-phosphate <=> AMP + 5-Phospho-alpha-D-ribose 1-diphosphate (R01049, EC 2.7.6.1). Catalysed by ribose-phosphate pyrophosphokinase: prsA (BMA10229_A1502).
  2-Dehydro-3-deoxy-D-gluconate => 2-Dehydro-3-deoxy-6-phospho-D-gluconate. ATP + 2-Dehydro-3-deoxy-D-gluconate <=> ADP + 2-Dehydro-3-deoxy-6-phospho-D-gluconate (R01541, EC 2.7.1.45). Catalysed by 2-dehydro-3-deoxygluconokinase: BMA10229_A0090.
  D-Fructose 1,6-bisphosphate => D-Fructose 6-phosphate. D-Fructose 1,6-bisphosphate + H2O <=> D-Fructose 6-phosphate + Orthophosphate (R00762, EC 3.1.3.11). Catalysed by fructose-1,6-bisphosphatase I: fbp (BMA10229_A0990).
  alpha-D-Glucose 6-phosphate <=> beta-D-Fructose 6-phosphate (R02740, EC 5.3.1.9). Catalysed by glucose-6-phosphate isomerase: pgi.
  D-Gluconic acid => 6-Phospho-D-gluconate. ATP + D-Gluconic acid <=> ADP + 6-Phospho-D-gluconate (R01737, EC 2.7.1.12). Catalysed by gluconokinase: gntK (BMA10229_A1217).
  D-Gluconic acid <=> 2-Keto-D-gluconic acid. D-Gluconic acid + NADP+ <=> 2-Keto-D-gluconic acid + NADPH + H+ (R01739, EC 1.1.1.215). Catalysed by glyoxylate/hydroxypyruvate/2-ketogluconate reductase: gyaR (BMA10229_A2784).
  D-Glucose => D-Glucono-1,5-lactone. D-Glucose + Quinone <=> D-Glucono-1,5-lactone + Hydroquinone (R00305, EC 1.1.5.9). Catalysed by glucose dehydrogenase: BMA10229_0489.
  D-Glucono-1,5-lactone => D-Gluconic acid. D-Glucono-1,5-lactone + H2O <=> D-Gluconic acid (R01519, EC 3.1.1.17). Catalysed by gluconolactonase: BMA10229_1470, BMA10229_1473.
  alpha-D-Ribose 1-phosphate <=> D-Ribose 5-phosphate (R01057, EC 5.4.2.2). Catalysed by phosphomannomutase / phosphoglucomutase: BMA10229_A2550.
  D-Ribose 1,5-bisphosphate => 5-Phospho-alpha-D-ribose 1-diphosphate. D-Ribose 1,5-bisphosphate + ATP <=> 5-Phospho-alpha-D-ribose 1-diphosphate + ADP (R06836, EC 2.7.4.23). Catalysed by ribose 1,5-bisphosphokinase: phnN (BMA10229_A1174).

Modules complete in this genome:
  Pentose phosphate pathway (Pentose phosphate cycle) (M00004)
  PRPP biosynthesis, ribose-5P => PRPP (M00005)
  Pentose phosphate pathway, oxidative phase, glucose-6P => ribulose-5P (M00006)
  Pentose phosphate pathway, non-oxidative phase, fructose-6P => ribose-5P (M00007)
  Entner-Doudoroff pathway, glucose-6P => glyceraldehyde-3P + pyruvate (M00008)
